Cardiolipin Biosynthesis CL(10:0/14:0/17:0/20:0) (SMP0599363)

Organism: Rattus norvegicus
Category: Metabolite Pathway / Metabolic
Propagated by homology from SMP0177502

Summary
Cardiolipin (CL) is an important component of the inner mitochondrial membrane where it constitutes about 20% of the total lipid composition. It is essential for the optimal function of numerous enzymes that are involved in mitochondrial energy metabolism (Wikipedia). Cardiolipin biosynthesis occurs mainly in the mitochondria, but there also exists an alternative synthesis route for CDP-diacylglycerol that takes place in the endoplasmic reticulum. This second route may supplement this pathway. All membrane-localized enzymes are coloured dark green in the image. First, dihydroxyacetone phosphate (or glycerone phosphate) from glycolysis is used by the cytosolic enzyme glycerol-3-phosphate dehydrogenase [NAD(+)] to synthesize sn-glycerol 3-phosphate. Second, the mitochondrial outer membrane enzyme glycerol-3-phosphate acyltransferase esterifies an acyl-group to the sn-1 position of sn-glycerol 3-phosphate to form 1-acyl-sn-glycerol 3-phosphate (lysophosphatidic acid or LPA). Third, the enzyme 1-acyl-sn-glycerol-3-phosphate acyltransferase converts LPA into phosphatidic acid (PA or 1,2-diacyl-sn-glycerol 3-phosphate) by esterifying an acyl-group to the sn-2 position of the glycerol backbone. PA is then transferred to the inner mitochondrial membrane to continue cardiolipin synthesis. Fourth, magnesium-dependent phosphatidate cytidylyltransferase catalyzes the conversion of PA into CDP-diacylglycerol. Fifth, CDP-diacylglycerol--glycerol-3-phosphate 3-phosphatidyltransferase synthesizes phosphatidylglycerophosphate (PGP). Sixth, phosphatidylglycerophosphatase and protein-tyrosine phosphatase dephosphorylates PGP to form phosphatidylglycerol (PG). Last, cardiolipin synthase catalyzes the synthesis of cardiolipin by transferring a phosphatidyl group from a second CDP-diacylglycerol to PG. It requires a divalent metal cation cofactor.

References
PMID 15057822, PMID 22673903, PMID 15489334, PMID 15632090